1207470.4 (emmamglass/Bacterial_Pathogens_GENRE_Database): Folate biosynthesis
Organism: Streptococcus pyogenes M1 476
14 reactions and 10 genes.
The model file names no subsystems; reactions are grouped by the subsystem or pathway that their identifiers have in BiGG, VMH, KEGG or MetaCyc, so a group may be only a fragment of its pathway.
The model names genes by KEGG entries, such as llo:LLO_0515. These are probably homologs, not this organism's own genes.

1. 7-Aminomethyl-7-Carbaguanine:Nadp+ Oxidoreductase (rxn07436_c), EC 1.7.1.13
   Base Q + 2 NADP <-> 7-Cyano-7-deazaguanine + 2 NADPH + 3 H+  (cytosol)
   Genes: llo:LLO_0515

2. Gtp 8,9-Hydrolase (rxn00302_c), EC 3.5.4.16
   H2O + GTP -> Formamidopyrimidine nucleoside triphosphate + H+  (cytosol)
   Genes: fva:FV113G1_34140 or spya:A20_0860

3. Formamidopyrimidine Nucleoside Triphosphate Amidohydrolase (rxn03419_c), EC 3.5.4.16
   H2O + Formamidopyrimidine nucleoside triphosphate <-> Formate + 2,5-Diaminopyrimidine nucleoside triphosphate + H+  (cytosol)
   Genes: fva:FV113G1_34140 or spya:A20_0860

4. 2,5-Diaminopyrimidine Nucleoside Triphosphate Mutase (rxn03421_c), EC 3.5.4.16
   2,5-Diaminopyrimidine nucleoside triphosphate <-> 2,5-Diamino-6-(5'-triphosphoryl-3',4'-trihydroxy-2'-oxopentyl)- amino-4-oxopyrimidine  (cytosol)
   Genes: fva:FV113G1_34140 or spya:A20_0860

5. 2-Amino-4-Hydroxy-6-(Erythro-1,2,3-Trihydroxypropyl) Dihydropteridine Triphosphate Hydrolase (rxn03174_c), EC 3.5.4.16
   2,5-Diamino-6-(5'-triphosphoryl-3',4'-trihydroxy-2'-oxopentyl)- amino-4-oxopyrimidine -> 7,8-Dihydroneopterin 3'-triphosphate + H2O  (cytosol)
   Genes: fva:FV113G1_34140 or spya:A20_0860

6. Aminodeoxychorismate Synthase (rxn20499_c), EC 2.6.1.85
   L-Glutamine + Chorismate <-> ADC + L-Glutamate  (cytosol)
   Genes: spy:SPy_1990

7. Folylpolyglutamate synthase (rxn30129_c), EC 6.3.2.17
   ATP + L-Glutamate + Tetrahydrofolate <-> THF-L-glutamate + ADP + Phosphate + H+  (cytosol)
   Genes: spy:SPy_0814 or spy:SPy_1096 or spf:SpyM51179

8. Tetrahydrofolyl-[Glu](n):L-glutamate gamma-ligase (ADP-forming) (rxn15454_c), EC 6.3.2.17
   ATP + L-Glutamate <-> ADP + Phosphate + THF-L-glutamate  (cytosol)
   Genes: spy:SPy_0814 or spy:SPy_1096 or spf:SpyM51179

9. 7,8-dihydrofolate synthetase (rxn19488_c), EC 6.3.2.12, 6.3.2.17
   Dihydropteroate + ATP + L-Glutamate -> Dihydrofolate + ADP + Phosphate + H+  (cytosol)
   Genes: spy:SPy_0814 or spy:SPy_1096 or spf:SpyM51179

10. Aminodeoxychorismate Lyase (rxn19071_c), EC 4.1.3.38
   ADC -> Pyruvate + H+ + ABEE  (cytosol)
   Genes: spy:SPy_1990

11. (2-amino-4-hydroxy-7,8-dihydropteridin-6-yl)methyl-diphosphate:4-aminobenzoate 2-amino-4-hydroxydihydropteridine-6-methenyltransferase (rxn30380_c), EC 2.5.1.15
   ABEE + 2-Amino-4-hydroxy-6-hydroxymethyl-7-8-dihydropteridinediphosphate -> PPi + Dihydropteroate  (cytosol)
   Genes: spy:SPy_1098

12. 2-Amino-4-hydroxy-6-hydroxymethyl-7,8-dihydropteridine:4- (rxn30369_c), EC 2.5.1.15
   6-hydroxymethyl dihydropterin + ABEE <-> H2O + Dihydropteroate  (cytosol)
   Genes: spy:SPy_1098

13. Dihydroneopterin Aldolase (rxn30368_c), EC 4.1.2.25
   Dihydroneopterin <-> Glycolaldehyde + 6-hydroxymethyl dihydropterin  (cytosol)
   Genes: spy:SPy_1099

14. 2-amino-4-hydroxy-6-hydroxymethyldihydropteridine diphosphokinase (rxn30396_c), EC 2.7.6.3
   ATP + 6-hydroxymethyl dihydropterin <-> AMP + 2 H+ + 2-Amino-4-hydroxy-6-hydroxymethyl-7-8-dihydropteridinediphosphate  (cytosol)
   Genes: spy:SPy_1100

Genes: llo:LLO_0515, spy:SPy_0814, spy:SPy_1096, spf:SpyM51179, fva:FV113G1_34140, spya:A20_0860, spy:SPy_1098, spy:SPy_1990, spy:SPy_1099, spy:SPy_1100